One subsystem of Path2Models BMID000000140758, a genome-scale metabolic model of Chlamydia trachomatis (strain D/UW-3/Cx): 1 reaction and 4 genes.
The model assigns no subsystems; reactions are grouped by the KEGG pathway of their KEGG reaction, so a group may be only a fragment of its pathway. Arrows are two-way because the pipeline did not curate directions.

1. Acetyl-CoA:carbon-dioxide ligase (ADP-forming), EC 6.4.1.2
   H(+) + malonyl-CoA(5-) + ADP + phosphate <-> acetyl-CoA(4-) + ATP + bicarbonate  (intracellular)
   Genes: CT123 or CT124 or CT265 or CT293

Subsystem: Aflatoxin biosynthesis